1348429.0 (lanl/friendlyNets): Phenylalanine, tyrosine and tryptophan biosynthesis
Organism: Effusibacillus lacus
18 reactions and 20 genes.
The model file names no subsystems; reactions are grouped by the subsystem or pathway that their identifiers have in BiGG, VMH, KEGG or MetaCyc, so a group may be only a fragment of its pathway.

1. ATP:shikimate 3-phosphotransferase (rxn01739_c0), EC 2.7.1.71
   Shikimate + ATP => 3-phosphoshikimate + ADP + H+  (cytosol)
   Genes: WP_231705803.1

2. Phosphoenolpyruvate:3-phosphoshikimate 5-O-(1-carboxyvinyl)-transferase (rxn02476_c0), EC 2.5.1.19
   Phosphoenolpyruvate + 3-phosphoshikimate <=> Phosphate + 5-O--1-Carboxyvinyl-3-phosphoshikimate  (cytosol)
   Genes: WP_096181443.1

3. 5-O-(1-Carboxyvinyl)-3-phosphoshikimate phosphate-lyase (chorismate-forming) (rxn01255_c0), EC 4.2.3.5
   5-O--1-Carboxyvinyl-3-phosphoshikimate => Phosphate + Chorismate  (cytosol)
   Genes: WP_096181434.1

4. Chorismate pyruvate-lyase (amino-accepting) (rxn00727_c0), EC 4.1.3.27
   Chorismate + L-Glutamine => Anthranilate + Pyruvate + L-Glutamate + H+  (cytosol)
   Genes: WP_096182676.1 and WP_096180336.1

5. N-(5-Phospho-D-ribosyl)anthranilate:pyrophosphate phosphoribosyl-transferase (rxn00791_c0), EC 2.4.2.18
   Anthranilate + PRPP => PPi + H+ + N-5-phosphoribosyl-anthranilate  (cytosol)
   Genes: WP_096183174.1 or WP_096181437.1

6. N-(5-Phospho-beta-D-ribosyl)anthranilate ketol-isomerase (rxn02508_c0), EC 5.3.1.24
   N-5-phosphoribosyl-anthranilate <=> 1-(2-carboxyphenylamino)-1-deoxyribulose 5-phosphate  (cytosol)
   Genes: WP_096181439.1

7. 1-(2-Carboxyphenylamino)-1-deoxy-D-ribulose-5-phosphate carboxy-lyase(cyclizing) (rxn02507_c0), EC 4.1.1.48
   H+ + 1-(2-carboxyphenylamino)-1-deoxyribulose 5-phosphate => H2O + CO2 + Indoleglycerol phosphate  (cytosol)
   Genes: WP_096181438.1

8. (1S,2R)-1-C-(indol-3-yl)glycerol 3-phosphate D-glyceraldehyde-3-phosphate-lyase (rxn01682_c0), EC 4.1.2.8, 4.2.1.20
   Indoleglycerol phosphate <=> Glyceraldehyde3-phosphate + indol  (cytosol)
   Genes: (WP_096181440.1 or WP_096180153.1) and WP_096181441.1

9. L-serine hydro-lyase (adding indole; L-tryptophan-forming) (rxn00474_c0), EC 4.2.1.122, 4.2.1.20
   L-Serine + indol => L-Tryptophan + H2O  (cytosol)
   Genes: (WP_096181440.1 or WP_096180153.1) and WP_096181441.1

10. Chorismate pyruvatemutase (rxn01256_c0), EC 5.4.99.5
   Chorismate => Prephenate  (cytosol)
   Genes: WP_096183347.1 or WP_096181436.1

11. Prephenate:NAD+ oxidoreductase(decarboxylating) (rxn01268_c0), EC 1.3.1.12
   Prephenate + NAD => p-hydroxyphenylpyruvate + NADH + CO2  (cytosol)
   Genes: WP_096181442.1 or WP_096181443.1

12. Prephenate:NADP+ oxidoreductase(decarboxylating) (rxn01269_c0), EC 1.3.1.13
   NADP + Prephenate => NADPH + CO2 + p-hydroxyphenylpyruvate  (cytosol)
   Genes: WP_096181442.1

13. prephenate hydro-lyase (decarboxylating; phenylpyruvate-forming) (rxn01000_c0), EC 4.2.1.51, 4.2.1.91
   H+ + Prephenate => Phenylpyruvate + H2O + CO2  (cytosol)
   Genes: WP_096183347.1

14. chorismate pyruvate-lyase (amino-accepting; anthranilate-forming) (rxn00726_c0), EC 4.1.3.27
   NH3 + Chorismate => H2O + Pyruvate + H+ + Anthranilate  (cytosol)
   Genes: WP_096182676.1 and WP_096180336.1

15. Shikimate:NADP+ 3-oxidoreductase (rxn01740_c0), EC 1.1.1.25, 1.1.1.282
   NADP + Shikimate <=> 3-Dehydroshikimate + NADPH + H+  (cytosol)
   Genes: WP_096180923.1

16. Phosphoenolpyruvate:D-erythrose-4-phosphate C-(1-carboxyvinyl)transferase (phosphate hydrolysing, 2-carboxy-2-oxoethyl-forming) (rxn01332_c0), EC 2.5.1.54, 4.1.2.15
   H2O + Phosphoenolpyruvate + D-Erythrose4-phosphate => Phosphate + DAHP  (cytosol)
   Genes: WP_096182803.1 or WP_096184218.1

17. 2-Dehydro-3-deoxy-D-arabino-heptonate 7-phosphate phosphate-lyase (cyclyzing) (rxn02212_c0), EC 4.2.3.4
   DAHP => 5-Dehydroquinate + Phosphate  (cytosol)
   Genes: WP_096181435.1

18. 3-Dehydroquinate hydro-lyase (rxn02213_c0), EC 4.2.1.10
   5-Dehydroquinate => H2O + 3-Dehydroshikimate  (cytosol)
   Genes: WP_096182620.1

Genes: WP_096181440.1, WP_096180153.1, WP_096181441.1, WP_231705803.1, WP_096181442.1, WP_096181443.1, WP_096181435.1, WP_096182676.1, WP_096180336.1, WP_096183347.1, WP_096181436.1, WP_096180923.1, WP_096181434.1, WP_096181439.1, WP_096183174.1, WP_096181437.1, WP_096182620.1, WP_096182803.1, WP_096184218.1, WP_096181438.1